One subsystem of HepG2 (SysBioChalmers/EnzymeConstrained_humanModels), a genome-scale metabolic model of an organism or community that the file does not name: 7 reactions and 6 genes.

1. HMR_8744
   H2O + thiamin-PP -> Pi + thiamin-P  (mitochondria)

2. HMR_4204, EC 2.7.6.2
   ATP + thiamin -> AMP + thiamin-PP  (cytosol)
   Genes: TPK1

3. HMR_4206, EC 2.7.6.2
   ATP + thiamin-PP -> ADP + thiamin-PPP  (cytosol)
   Genes: TPK1

4. HMR_4207, EC 3.6.1.28
   H2O + thiamin-PPP -> Pi + thiamin-PP  (cytosol)
   Genes: THTPA

5. HMR_4208, EC 3.6.1.15
   H2O + thiamin-PP -> Pi + thiamin-P  (cytosol)
   Genes: NTPCR

6. HMR_8748
   H2O + thiamin-P -> Pi + thiamin  (cytosol)

7. HMR_8746, EC 1.2.4.1
   pyruvate + thiamin-PP -> 2-(alpha-hydroxyethyl)thiamine-diphosphate + CO2  (cytosol)
   Genes: PDHA1 or PDHA2 or PDHB

Subsystem: Thiamine metabolism